# Nitrogen cycle - Cupriavidus sp. KK10
KEGG pathway cuk01310
Organism: Cupriavidus sp. KK10 (Prokaryotes > Bacteria > Betaproteobacteria > Cupriavidus)
Derived from the reference map by orthology, which does not show that the pathway is active here.
Class: Pathway map

## Dissimilatory nitrate reduction, nitrate => ammonia (module M00530, complete in this genome)
1. Nitrate => Nitrite. Nitrite + Acceptor + H2O <=> Nitrate + Reduced acceptor (R00798, EC 1.7.99.-). Catalysed by nitrate reductase / nitrite oxidoreductase, alpha subunit: KB879_16555; nitrate reductase / nitrite oxidoreductase, beta subunit: narH (KB879_16560); assimilatory nitrate reductase catalytic subunit: KB879_08600; nitrate reductase gamma subunit: narI (KB879_16570); nitrate reductase (cytochrome): napA (KB879_08880); nitrate reductase (cytochrome), electron transfer subunit: KB879_08875. Alternatively: Nitrate + Hydroquinone <=> Nitrite + Quinone + H2O (R09497, EC 1.7.5.1). Catalysed by nitrate reductase / nitrite oxidoreductase, alpha subunit: KB879_16555; nitrate reductase / nitrite oxidoreductase, beta subunit: narH; nitrate reductase gamma subunit: narI. Alternatively: 2 Ferrocytochrome + Nitrate <=> 2 Ferricytochrome + Nitrite + H2O (R03071, EC 1.9.6.1). Catalysed by nitrate reductase (cytochrome): napA.
2. Nitrite => Ammonia. Ammonia + 3 NAD+ + 2 H2O <=> Nitrite + 3 NADH + 3 H+ (R00787, EC 1.7.1.15, 1.7.1.4). Catalysed by nitrite reductase (NADH) large subunit: nirB (KB879_08615); nitrite reductase (NADH) small subunit: nirD (KB879_08610); nitrite reductase [NAD(P)H] large subunit: KB879_08605.

## Denitrification, nitrate => nitrogen (module M00529, partly present)
1. Nitrate => Nitrite. Reaction R00798 (KB879_16555, narH, KB879_08600, narI, napA, KB879_08875), as in step 1 of module M00530.
  Alternative to step 1: Nitrate => Nitrite. Reaction R03071 (napA), as in step 1 of module M00530.
2. Nitrite => Nitric oxide. Nitric oxide + H2O + Ferricytochrome c <=> Nitrite + Ferrocytochrome c + H+ (R00783, EC 1.7.2.1). Catalysed by nitrite reductase (NO-forming) / hydroxylamine reductase: KB879_16615. Alternatively: Nitric oxide + H2O + Oxidized azurin <=> Nitrite + Reduced azurin + H+ (R00785, EC 1.7.2.1). Catalysed by nitrite reductase (NO-forming) / hydroxylamine reductase: KB879_16615.
3. Nitric oxide => Nitrous oxide. 2 Nitric oxide + 2 Ferrocytochrome c + 2 H+ <=> Nitrous oxide + 2 Ferricytochrome c + H2O (R00294, EC 1.7.2.5). Catalysed by nitric oxide reductase subunit B: KB879_16815.
4. Nitrous oxide => Nitrogen. Reaction R02804. No gene is listed for this step.

## Modules complete in this genome
  Dissimilatory nitrate reduction, nitrate => ammonia (M00530)
